Glycolysis/gluconeogenesis in Streptococcus agalactiae BSU108
Subsystem of AGORA2 Streptococcus agalactiae BSU108, a genome-scale metabolic model of Streptococcus agalactiae BSU108, version 2.01. It holds 31 reactions and 46 genes.

reaction | equation | compartment | EC | gene rule | PMID
6-phospho-beta-glucosidase | H2O + Salicin 6-phosphate → 2-(Hydroxymethyl)phenol + D-Glucose 6-phosphate | cytosol | 3.2.1.86 | QOR44_RS03780 [WP_000215673.1] or SAG0109_RS117705 or QOR44_RS05510 [WP_000989489.1] or SAG0109_RS112825 | -
alpha-D-Glucose 6-phosphate ketol-isomerase | D-Glucose 6-phosphate ⇌ beta-D-glucose 6-phosphate | cytosol | 5.3.1.9 | QOR44_RS02235 [WP_000148892.1] or SAG0109_RS120015 | -
beta-D-Glucose 6-phosphate ketol-isomerase | beta-D-glucose 6-phosphate ⇌ D-Fructose 6-phosphate | cytosol | 5.3.1.9 | QOR44_RS02235 [WP_000148892.1] or SAG0109_RS120015 | -
Phosphofructokinase | ATP + D-Fructose 6-phosphate → ADP + D-Fructose 1,6-bisphosphate + H+ | cytosol | 2.7.1.11 | 1154833.3.1623_22.peg | -
Fructose-Bisphosphate Aldolase | D-Fructose 1,6-bisphosphate ⇌ Dihydroxyacetone phosphate + Glyceraldehyde 3-phosphate | cytosol | 4.1.2.13 | 1154833.3.2056_5.peg | -
Triose-Phosphate Isomerase | Dihydroxyacetone phosphate ⇌ Glyceraldehyde 3-phosphate | cytosol | 5.3.1.1 | 1154833.3.1777_45.peg | -
glyceraldehyde-3-phosphate dehydrogenase (NADP+) irreversible | Glyceraldehyde 3-phosphate + H2O + NADP+ → 3-Phospho-D-glycerate + 2 H+ + NADPH | cytosol | - | SAG0109_RS112980 | -
Phosphoglycerate Kinase | 3-Phospho-D-glycerate + ATP ⇌ 3-Phospho-D-glyceroyl phosphate + ADP | cytosol | 2.7.2.3 | 1154833.3.1354_30.peg | -
Glyceraldehyde-3-Phosphate Dehydrogenase | Glyceraldehyde 3-phosphate + NAD+ + phosphate ⇌ 3-Phospho-D-glyceroyl phosphate + H+ + NADH | cytosol | 1.2.1.12, 1.2.1.59 | - | -
D-Glyceraldehyde-3-phosphate:NADP+ oxidoreductase(phosphorylating) | Glyceraldehyde 3-phosphate + NADP+ + phosphate ⇌ 3-Phospho-D-glyceroyl phosphate + H+ + NADPH | cytosol | 1.2.1.13, 1.2.1.59 | 1154833.3.1718_12.peg | -
Phosphoglycerate Mutase | D-Glycerate 2-phosphate ⇌ 3-Phospho-D-glycerate | cytosol | 5.4.2.1, 5.4.2.11, 5.4.2.12 | 1154833.3.1776_33.peg | -
Fructose-Bisphosphatase | D-Fructose 1,6-bisphosphate + H2O → D-Fructose 6-phosphate + phosphate | cytosol | 3.1.3.11 | 1154833.3.1968_9.peg | -
Glucose-6-Phosphate Isomerase | D-Glucose 6-phosphate ⇌ D-Fructose 6-phosphate | cytosol | 5.3.1.9 | 1154833.3.231_27.peg | -
Phosphoglucomutase | D-Glucose 1-phosphate ⇌ D-Glucose 6-phosphate | cytosol | 5.4.2.2, 5.4.2.5, 5.4.2.8 | QOR44_RS05340 [WP_000222547.1] or QOR44_RS02715 [WP_001106845.1] or SAG0109_RS117535 | -
Salicin 6 phosphate glucohydrolase | H2O + Salicin 6-phosphate → 2-(Hydroxymethyl)phenol + beta-D-glucose 6-phosphate | cytosol | 3.2.1.86 | (SAG0109_RS117705 or QOR44_RS03780 [WP_000215673.1] or QOR44_RS05510 [WP_000989489.1] or SAG0109_RS112825) or (SAG0109_RS112825 or QOR44_RS05510 [WP_000989489.1] or QOR44_RS03780 [WP_000215673.1] or SAG0109_RS117705) | -
Arbutin 6-phosphate glucohydrolase | Arbutin 6-phosphate + H2O → D-Glucose 6-phosphate + Hydroquinone | cytosol | 3.2.1.86 | SAG0109_RS112825 or QOR44_RS05510 [WP_000989489.1] or QOR44_RS03780 [WP_000215673.1] or SAG0109_RS117705 | -
Arbutin 6-phosphate glucohydrolase | Arbutin 6-phosphate + H2O → beta-D-glucose 6-phosphate + Hydroquinone | cytosol | 3.2.1.86 | (SAG0109_RS112825 or SAG0109_RS117705 or QOR44_RS03780 [WP_000215673.1] or QOR44_RS05510 [WP_000989489.1]) or (QOR44_RS03780 [WP_000215673.1] or SAG0109_RS117705 or QOR44_RS05510 [WP_000989489.1] or SAG0109_RS112825) | -
Acetyl Coenzyme A Synthetase | Acetate + ATP + CoA → Acetyl-CoA + AMP + Diphosphate | cytosol | 6.2.1.1 | - | -
pyruvate dehydrogenase (dihydrolipoamide) reversible | S-Acetyldihydrolipoamide + CoA ⇌ Acetyl-CoA + dihydrolipoamide | cytosol | 2.3.1.12 | SAG0109_RS113245 | -
pyruvate dehydrogenase (dihydrolipoamide dehydrogenase) | dihydrolipoamide + NAD+ → H+ + lipoamide + NADH | cytosol | 1.8.1.4 | SAG0109_RS113250 or SAG0109_RS111315 | -
alcohol dehydrogenase (ethanol) | Ethanol + NAD+ ⇌ Acetaldehyde + H+ + NADH | cytosol | 1.1.1.1, 1.1.1.71 | (SAG0109_RS118510 or QOR44_RS07990 [WP_001200719.1] or SAG0109_RS118515 or SAG0109_RS120360) or (QOR44_RS07990 [WP_001200719.1] or SAG0109_RS118510 or SAG0109_RS118515 or SAG0109_RS120360) | -
6-phospho-beta-glucosidase | 6-Phospho-beta-D-glucosyl-(1,4)-D-glucose + H2O → D-Glucose 6-phosphate + D-glucose | cytosol | 3.2.1.86 | (SAG0109_RS112825 or QOR44_RS03780 [WP_000215673.1] or SAG0109_RS117705 or QOR44_RS05510 [WP_000989489.1]) or (QOR44_RS03780 [WP_000215673.1] or SAG0109_RS117705 or QOR44_RS05510 [WP_000989489.1] or SAG0109_RS112825) | -
aldose 1-epimerase (glucose), reversible | beta D-glucose ⇌ D-glucose | cytosol | 5.1.3.3 | SAG0109_RS119535 or QOR44_RS02455 [WP_000119699.1] | -
Hexokinase (D-Glucose:ATP) | ATP + D-glucose → ADP + D-Glucose 6-phosphate + H+ | cytosol | 2.7.1.1, 2.7.1.2 | - | -
Enolase | D-Glycerate 2-phosphate ⇌ H2O + Phosphoenolpyruvate | cytosol | 4.2.1.11 | 1154833.3.1922_3.peg | -
Pyruvate Kinase | ADP + H+ + Phosphoenolpyruvate → ATP + Pyruvate | cytosol | 2.7.1.40 | 1154833.3.1622_36.peg | -
L-Lactate Dehydrogenase | L-lactate + NAD+ ⇌ H+ + NADH + Pyruvate | cytosol | 1.1.1.27 | (QOR44_RS04470 [WP_000127487.1] or SAG0109_RS113485 or SAG0109_RS111390 or QOR44_RS00905 [WP_000197048.1]) or (QOR44_RS04470 [WP_000127487.1] or SAG0109_RS113485 or SAG0109_RS111390 or QOR44_RS00905 [WP_000197048.1]) | -
Pyruvate,phosphate dikinase. | ATP + phosphate + Pyruvate → AMP + H+ + Phosphoenolpyruvate + Diphosphate | cytosol | 2.7.9.1 | SAG0109_RS116830 or ppdK [WP_000448270.1] | -
fructose-1-phosphate kinase | ATP + D-Fructose 1-phosphate → ADP + D-Fructose 1,6-bisphosphate + H+ | cytosol | 2.7.1.56 | (SAG0109_RS119310 or pfkB [WP_000640760.1]) and (lacC [WP_000604311.1] or SAG0109_RS119695 or SAG0109_RS115185 or QOR44_RS09125 [WP_000604241.1]) | -
glucose-1-phosphate adenylyltransferase | ATP + D-Glucose 1-phosphate + H+ → ADP alpha-D-glucoside(2-) + Diphosphate | cytosol | 2.7.7.27 | (SAG0109_RS113125 or QOR44_RS04090 [WP_000787289.1]) and SAG0109_RS113130 | -
Phosphofructokinase | ATP + D-Tagatose 6-phosphate → ADP + H+ + D-Tagatose 1,6-biphosphate | cytosol | 2.7.1.11 | ((QOR44_RS09125 [WP_000604241.1] or SAG0109_RS115185 or lacC [WP_000604311.1] or SAG0109_RS119695) and (pfkB [WP_000640760.1] or SAG0109_RS119310)) or SAG0109_RS113400 or SAG0109_RS114960 | -

Genes: QOR44_RS03780, SAG0109_RS117705, QOR44_RS05510, SAG0109_RS112825, SAG0109_RS118510, QOR44_RS07990, SAG0109_RS118515, SAG0109_RS120360, SAG0109_RS112980, 1154833.3.1922_3.peg, 1154833.3.2056_5.peg, 1154833.3.1968_9.peg, SAG0109_RS119310, pfkB, lacC, SAG0109_RS119695, SAG0109_RS115185, QOR44_RS09125, QOR44_RS02235, SAG0109_RS120015, SAG0109_RS119535, QOR44_RS02455, 1154833.3.1718_12.peg, SAG0109_RS113125, QOR44_RS04090, SAG0109_RS113130, QOR44_RS04470, SAG0109_RS113485, SAG0109_RS111390, QOR44_RS00905, SAG0109_RS113245, SAG0109_RS113250, SAG0109_RS111315, 1154833.3.1623_22.peg, SAG0109_RS113400, SAG0109_RS114960, 1154833.3.231_27.peg, 1154833.3.1354_30.peg, 1154833.3.1776_33.peg, QOR44_RS05340, QOR44_RS02715, SAG0109_RS117535, SAG0109_RS116830, ppdK, 1154833.3.1622_36.peg, 1154833.3.1777_45.peg